reference_database_300 (csiro/PLUM): Exchange and demand reactions
Organism: Pseudomonas aeruginosa PAO1
1 reaction.

Boundary reactions, extracellular space, leaves the system: Low Density Lipoprotein.